# Fatty acid metabolism - Thiolapillus brandeum
KEGG pathway tbn01212
Organism: Thiolapillus brandeum (Prokaryotes > Bacteria > other Gammaproteobacteria > Thiolapillus)
Projected from a reference pathway through KEGG orthologs, so not all of it need apply to this organism.
Class: Pathway map

Fatty acid biosynthesis, elongation (module M00083, complete in this genome)
(1) Acetyl-[acyl-carrier protein] + Malonyl-[acyl-carrier protein] => Acetoacetyl-[acp]. Acetyl-[acyl-carrier protein] + Malonyl-[acyl-carrier protein] <=> Acetoacetyl-[acp] + CO2 + Acyl-carrier protein (R04355, EC 2.3.1.179, 2.3.1.41). Catalysed by 3-oxoacyl-[acyl-carrier-protein] synthase I: TBH_C1116; 3-oxoacyl-[acyl-carrier-protein] synthase II: TBH_C1435.
(2) Acetoacetyl-[acp] => (3R)-3-Hydroxybutanoyl-[acyl-carrier protein]. (3R)-3-Hydroxybutanoyl-[acyl-carrier protein] + NADP+ <=> Acetoacetyl-[acp] + NADPH + H+ (R04533, EC 1.1.1.100). Catalysed by 3-oxoacyl-[acyl-carrier protein] reductase: TBH_C0923, TBH_C1119, TBH_C1433.
(3) (3R)-3-Hydroxybutanoyl-[acyl-carrier protein] => But-2-enoyl-[acyl-carrier protein]. (3R)-3-Hydroxybutanoyl-[acyl-carrier protein] <=> But-2-enoyl-[acyl-carrier protein] + H2O (R04428, EC 4.2.1.59). Catalysed by 3-hydroxyacyl-[acyl-carrier protein] dehydratase / trans-2-decenoyl-[acyl-carrier protein] isomerase: fabA (TBH_C2378); 3-hydroxyacyl-[acyl-carrier-protein] dehydratase: TBH_C1162.
(4) But-2-enoyl-[acyl-carrier protein] => Butyryl-[acp]. Butyryl-[acp] + NAD+ <=> But-2-enoyl-[acyl-carrier protein] + NADH + H+ (R04429, EC 1.3.1.9). Catalysed by enoyl-[acyl-carrier protein] reductase I: TBH_C0725. Alternatively: Butyryl-[acp] + NADP+ <=> But-2-enoyl-[acyl-carrier protein] + NADPH + H+ (R04430, EC 1.3.1.10). Catalysed by enoyl-[acyl-carrier protein] reductase I: TBH_C0725.
(5) Butyryl-[acp] + Malonyl-[acyl-carrier protein] => 3-Oxohexanoyl-[acp]. Butyryl-[acp] + Malonyl-[acyl-carrier protein] <=> 3-Oxohexanoyl-[acp] + CO2 + Acyl-carrier protein (R04952, EC 2.3.1.179, 2.3.1.41). Catalysed by 3-oxoacyl-[acyl-carrier-protein] synthase I: TBH_C1116; 3-oxoacyl-[acyl-carrier-protein] synthase II: TBH_C1435.
(6) 3-Oxohexanoyl-[acp] => (3R)-3-Hydroxyhexanoyl-[acyl-carrier protein]. (3R)-3-Hydroxyhexanoyl-[acyl-carrier protein] + NADP+ <=> 3-Oxohexanoyl-[acp] + NADPH + H+ (R04953, EC 1.1.1.100). Catalysed by 3-oxoacyl-[acyl-carrier protein] reductase: TBH_C0923, TBH_C1119, TBH_C1433.
(7) (3R)-3-Hydroxyhexanoyl-[acyl-carrier protein] => trans-Hex-2-enoyl-[acp]. (3R)-3-Hydroxyhexanoyl-[acyl-carrier protein] <=> trans-Hex-2-enoyl-[acp] + H2O (R04954, EC 4.2.1.59). Catalysed by 3-hydroxyacyl-[acyl-carrier protein] dehydratase / trans-2-decenoyl-[acyl-carrier protein] isomerase: fabA; 3-hydroxyacyl-[acyl-carrier-protein] dehydratase: TBH_C1162.
(8) trans-Hex-2-enoyl-[acp] => Hexanoyl-[acp]. Hexanoyl-[acp] + NAD+ <=> trans-Hex-2-enoyl-[acp] + NADH + H+ (R04955, EC 1.3.1.9). Catalysed by enoyl-[acyl-carrier protein] reductase I: TBH_C0725. Alternatively: Hexanoyl-[acp] + NADP+ <=> trans-Hex-2-enoyl-[acp] + NADPH + H+ (R04956, EC 1.3.1.10). Catalysed by enoyl-[acyl-carrier protein] reductase I: TBH_C0725.
(9) Hexanoyl-[acp] + Malonyl-[acyl-carrier protein] => 3-Oxooctanoyl-[acp]. Hexanoyl-[acp] + Malonyl-[acyl-carrier protein] <=> 3-Oxooctanoyl-[acp] + CO2 + Acyl-carrier protein (R04957, EC 2.3.1.179, 2.3.1.41). Catalysed by 3-oxoacyl-[acyl-carrier-protein] synthase I: TBH_C1116; 3-oxoacyl-[acyl-carrier-protein] synthase II: TBH_C1435.
(10) 3-Oxooctanoyl-[acp] => (3R)-3-Hydroxyoctanoyl-[acyl-carrier protein]. (3R)-3-Hydroxyoctanoyl-[acyl-carrier protein] + NADP+ <=> 3-Oxooctanoyl-[acp] + NADPH + H+ (R04536, EC 1.1.1.100). Catalysed by 3-oxoacyl-[acyl-carrier protein] reductase: TBH_C0923, TBH_C1119, TBH_C1433.
(11) (3R)-3-Hydroxyoctanoyl-[acyl-carrier protein] => trans-Oct-2-enoyl-[acp]. (3R)-3-Hydroxyoctanoyl-[acyl-carrier protein] <=> trans-Oct-2-enoyl-[acp] + H2O (R04537, EC 4.2.1.59). Catalysed by 3-hydroxyacyl-[acyl-carrier protein] dehydratase / trans-2-decenoyl-[acyl-carrier protein] isomerase: fabA; 3-hydroxyacyl-[acyl-carrier-protein] dehydratase: TBH_C1162.
(12) trans-Oct-2-enoyl-[acp] => Octanoyl-[acp]. Octanoyl-[acp] + NAD+ <=> trans-Oct-2-enoyl-[acp] + NADH + H+ (R04958, EC 1.3.1.9). Catalysed by enoyl-[acyl-carrier protein] reductase I: TBH_C0725. Alternatively: Octanoyl-[acp] + NADP+ <=> trans-Oct-2-enoyl-[acp] + NADPH + H+ (R04959, EC 1.3.1.10). Catalysed by enoyl-[acyl-carrier protein] reductase I: TBH_C0725.
(13) Octanoyl-[acp] + Malonyl-[acyl-carrier protein] => 3-Oxodecanoyl-[acp]. Octanoyl-[acp] + Malonyl-[acyl-carrier protein] <=> 3-Oxodecanoyl-[acp] + CO2 + Acyl-carrier protein (R04960, EC 2.3.1.179, 2.3.1.41). Catalysed by 3-oxoacyl-[acyl-carrier-protein] synthase I: TBH_C1116; 3-oxoacyl-[acyl-carrier-protein] synthase II: TBH_C1435.
(14) 3-Oxodecanoyl-[acp] => (3R)-3-Hydroxydecanoyl-[acyl-carrier protein]. (3R)-3-Hydroxydecanoyl-[acyl-carrier protein] + NADP+ <=> 3-Oxodecanoyl-[acp] + NADPH (R04534, EC 1.1.1.100). Catalysed by 3-oxoacyl-[acyl-carrier protein] reductase: TBH_C0923, TBH_C1119, TBH_C1433.
(15) (3R)-3-Hydroxydecanoyl-[acyl-carrier protein] => trans-Dec-2-enoyl-[acp]. (3R)-3-Hydroxydecanoyl-[acyl-carrier protein] <=> trans-Dec-2-enoyl-[acp] + H2O (R04535, EC 4.2.1.59). Catalysed by 3-hydroxyacyl-[acyl-carrier protein] dehydratase / trans-2-decenoyl-[acyl-carrier protein] isomerase: fabA; 3-hydroxyacyl-[acyl-carrier-protein] dehydratase: TBH_C1162.
(16) trans-Dec-2-enoyl-[acp] => Decanoyl-[acp]. Decanoyl-[acp] + NAD+ <=> trans-Dec-2-enoyl-[acp] + NADH + H+ (R04961, EC 1.3.1.9). Catalysed by enoyl-[acyl-carrier protein] reductase I: TBH_C0725. Alternatively: Decanoyl-[acp] + NADP+ <=> trans-Dec-2-enoyl-[acp] + NADPH + H+ (R04962, EC 1.3.1.10). Catalysed by enoyl-[acyl-carrier protein] reductase I: TBH_C0725.
(17) Decanoyl-[acp] + Malonyl-[acyl-carrier protein] => 3-Oxododecanoyl-[acp]. Decanoyl-[acp] + Malonyl-[acyl-carrier protein] <=> 3-Oxododecanoyl-[acp] + CO2 + Acyl-carrier protein (R04963, EC 2.3.1.179, 2.3.1.41). Catalysed by 3-oxoacyl-[acyl-carrier-protein] synthase I: TBH_C1116; 3-oxoacyl-[acyl-carrier-protein] synthase II: TBH_C1435.
(18) 3-Oxododecanoyl-[acp] => (3R)-3-Hydroxydodecanoyl-[acyl-carrier protein]. (3R)-3-Hydroxydodecanoyl-[acyl-carrier protein] + NADP+ <=> 3-Oxododecanoyl-[acp] + NADPH + H+ (R04964, EC 1.1.1.100). Catalysed by 3-oxoacyl-[acyl-carrier protein] reductase: TBH_C0923, TBH_C1119, TBH_C1433.
(19) (3R)-3-Hydroxydodecanoyl-[acyl-carrier protein] => trans-Dodec-2-enoyl-[acp]. (3R)-3-Hydroxydodecanoyl-[acyl-carrier protein] <=> trans-Dodec-2-enoyl-[acp] + H2O (R04965, EC 4.2.1.59). Catalysed by 3-hydroxyacyl-[acyl-carrier protein] dehydratase / trans-2-decenoyl-[acyl-carrier protein] isomerase: fabA; 3-hydroxyacyl-[acyl-carrier-protein] dehydratase: TBH_C1162.
(20) trans-Dodec-2-enoyl-[acp] => Dodecanoyl-[acyl-carrier protein]. Dodecanoyl-[acyl-carrier protein] + NAD+ <=> trans-Dodec-2-enoyl-[acp] + NADH + H+ (R04724, EC 1.3.1.9). Catalysed by enoyl-[acyl-carrier protein] reductase I: TBH_C0725. Alternatively: Dodecanoyl-[acyl-carrier protein] + NADP+ <=> trans-Dodec-2-enoyl-[acp] + NADPH + H+ (R04725, EC 1.3.1.10). Catalysed by enoyl-[acyl-carrier protein] reductase I: TBH_C0725.
(21) Dodecanoyl-[acyl-carrier protein] + Malonyl-[acyl-carrier protein] => 3-Oxotetradecanoyl-[acp]. Dodecanoyl-[acyl-carrier protein] + Malonyl-[acyl-carrier protein] <=> 3-Oxotetradecanoyl-[acp] + CO2 + Acyl-carrier protein (R04726, EC 2.3.1.179, 2.3.1.41). Catalysed by 3-oxoacyl-[acyl-carrier-protein] synthase I: TBH_C1116; 3-oxoacyl-[acyl-carrier-protein] synthase II: TBH_C1435.
(22) 3-Oxotetradecanoyl-[acp] => (3R)-3-Hydroxytetradecanoyl-[acyl-carrier protein]. (3R)-3-Hydroxytetradecanoyl-[acyl-carrier protein] + NADP+ <=> 3-Oxotetradecanoyl-[acp] + NADPH + H+ (R04566, EC 1.1.1.100). Catalysed by 3-oxoacyl-[acyl-carrier protein] reductase: TBH_C0923, TBH_C1119, TBH_C1433.
(23) (3R)-3-Hydroxytetradecanoyl-[acyl-carrier protein] => trans-Tetradec-2-enoyl-[acp]. (3R)-3-Hydroxytetradecanoyl-[acyl-carrier protein] <=> trans-Tetradec-2-enoyl-[acp] + H2O (R04568, EC 4.2.1.59). Catalysed by 3-hydroxyacyl-[acyl-carrier protein] dehydratase / trans-2-decenoyl-[acyl-carrier protein] isomerase: fabA; 3-hydroxyacyl-[acyl-carrier-protein] dehydratase: TBH_C1162.
(24) trans-Tetradec-2-enoyl-[acp] => Tetradecanoyl-[acp]. Tetradecanoyl-[acp] + NAD+ <=> trans-Tetradec-2-enoyl-[acp] + NADH + H+ (R04966, EC 1.3.1.9). Catalysed by enoyl-[acyl-carrier protein] reductase I: TBH_C0725. Alternatively: Tetradecanoyl-[acp] + NADP+ <=> trans-Tetradec-2-enoyl-[acp] + NADPH + H+ (R04967, EC 1.3.1.10). Catalysed by enoyl-[acyl-carrier protein] reductase I: TBH_C0725.
(25) Tetradecanoyl-[acp] + Malonyl-[acyl-carrier protein] => 3-Oxohexadecanoyl-[acp]. Tetradecanoyl-[acp] + Malonyl-[acyl-carrier protein] <=> 3-Oxohexadecanoyl-[acp] + CO2 + Acyl-carrier protein (R04968, EC 2.3.1.179, 2.3.1.41). Catalysed by 3-oxoacyl-[acyl-carrier-protein] synthase I: TBH_C1116; 3-oxoacyl-[acyl-carrier-protein] synthase II: TBH_C1435.
(26) 3-Oxohexadecanoyl-[acp] => (3R)-3-Hydroxypalmitoyl-[acyl-carrier protein]. (3R)-3-Hydroxypalmitoyl-[acyl-carrier protein] + NADP+ <=> 3-Oxohexadecanoyl-[acp] + NADPH + H+ (R04543, EC 1.1.1.100). Catalysed by 3-oxoacyl-[acyl-carrier protein] reductase: TBH_C0923, TBH_C1119, TBH_C1433.
(27) (3R)-3-Hydroxypalmitoyl-[acyl-carrier protein] => trans-Hexadec-2-enoyl-[acp]. (3R)-3-Hydroxypalmitoyl-[acyl-carrier protein] <=> trans-Hexadec-2-enoyl-[acp] + H2O (R04544, EC 4.2.1.59). Catalysed by 3-hydroxyacyl-[acyl-carrier protein] dehydratase / trans-2-decenoyl-[acyl-carrier protein] isomerase: fabA; 3-hydroxyacyl-[acyl-carrier-protein] dehydratase: TBH_C1162.
(28) trans-Hexadec-2-enoyl-[acp] => Hexadecanoyl-[acp]. Hexadecanoyl-[acp] + NAD+ <=> trans-Hexadec-2-enoyl-[acp] + NADH + H+ (R04969, EC 1.3.1.9). Catalysed by enoyl-[acyl-carrier protein] reductase I: TBH_C0725. Alternatively: Hexadecanoyl-[acp] + NADP+ <=> trans-Hexadec-2-enoyl-[acp] + NADPH + H+ (R04970, EC 1.3.1.10). Catalysed by enoyl-[acyl-carrier protein] reductase I: TBH_C0725.

Fatty acid biosynthesis, initiation (module M00082, complete in this genome)
(1) Acetyl-CoA => Malonyl-CoA. ATP + Acetyl-CoA + HCO3- <=> ADP + Orthophosphate + Malonyl-CoA (R00742, EC 6.4.1.2). Catalysed by acetyl-CoA carboxylase, biotin carboxylase subunit: TBH_C0010; acetyl-CoA carboxylase carboxyl transferase subunit alpha: TBH_C1167; acetyl-CoA carboxylase carboxyl transferase subunit beta: TBH_C1292; acetyl-CoA carboxylase biotin carboxyl carrier protein: TBH_C0011.
(2) Malonyl-CoA => Malonyl-[acyl-carrier protein]. Malonyl-CoA + Acyl-carrier protein <=> CoA + Malonyl-[acyl-carrier protein] (R01626, EC 2.3.1.39). Catalysed by [acyl-carrier-protein] S-malonyltransferase: TBH_C1432.
(3) From the substrate of step 1: Acetyl-CoA => Acetyl-[acyl-carrier protein]. Reaction R01624. No gene is listed for this step.
(4) Acetyl-[acyl-carrier protein] + Malonyl-[acyl-carrier protein] => Acetoacetyl-[acp]. Reaction R04355 (TBH_C1116, TBH_C1435), as in step 1 of module M00083.
  Alternative to steps 3-4: Acetyl-CoA + Malonyl-[acyl-carrier protein] => Acetoacetyl-[acp]. Acetyl-CoA + Malonyl-[acyl-carrier protein] <=> Acetoacetyl-[acp] + CoA + CO2 (R10707, EC 2.3.1.180). Catalysed by 3-oxoacyl-[acyl-carrier-protein] synthase III: TBH_C1431.

beta-Oxidation (module M00087, partly present)
(1) Palmitoyl-CoA => trans-Hexadec-2-enoyl-CoA. Palmitoyl-CoA + FAD <=> trans-Hexadec-2-enoyl-CoA + FADH2 (R01279, EC 1.3.99.-). Catalysed by acyl-CoA dehydrogenase: TBH_C1746.
(2) trans-Hexadec-2-enoyl-CoA <=> (S)-3-Hydroxyhexadecanoyl-CoA. (S)-3-Hydroxyhexadecanoyl-CoA <=> trans-Hexadec-2-enoyl-CoA + H2O (R04738, EC 4.2.1.17). Catalysed by 3-hydroxyacyl-CoA dehydrogenase / enoyl-CoA hydratase / 3-hydroxybutyryl-CoA epimerase: TBH_C1748.
(3) (S)-3-Hydroxyhexadecanoyl-CoA <=> 3-Oxopalmitoyl-CoA. (S)-3-Hydroxyhexadecanoyl-CoA + NAD+ <=> 3-Oxopalmitoyl-CoA + NADH + H+ (R04737, EC 1.1.1.35). Catalysed by 3-hydroxyacyl-CoA dehydrogenase / enoyl-CoA hydratase / 3-hydroxybutyryl-CoA epimerase: TBH_C1748.
(4) 3-Oxopalmitoyl-CoA <=> Tetradecanoyl-CoA + Acetyl-CoA. Reaction R03991. No gene is listed for this step.
(5) Tetradecanoyl-CoA => trans-Tetradec-2-enoyl-CoA. Tetradecanoyl-CoA + FAD <=> trans-Tetradec-2-enoyl-CoA + FADH2 (R03990, EC 1.3.99.-). Catalysed by acyl-CoA dehydrogenase: TBH_C1746.
(6) trans-Tetradec-2-enoyl-CoA <=> (S)-3-Hydroxytetradecanoyl-CoA. (S)-3-Hydroxytetradecanoyl-CoA <=> trans-Tetradec-2-enoyl-CoA + H2O (R04740, EC 4.2.1.17). Catalysed by 3-hydroxyacyl-CoA dehydrogenase / enoyl-CoA hydratase / 3-hydroxybutyryl-CoA epimerase: TBH_C1748.
(7) (S)-3-Hydroxytetradecanoyl-CoA <=> 3-Oxotetradecanoyl-CoA. (S)-3-Hydroxytetradecanoyl-CoA + NAD+ <=> 3-Oxotetradecanoyl-CoA + NADH (R04739, EC 1.1.1.35). Catalysed by 3-hydroxyacyl-CoA dehydrogenase / enoyl-CoA hydratase / 3-hydroxybutyryl-CoA epimerase: TBH_C1748.
(8) 3-Oxotetradecanoyl-CoA <=> Lauroyl-CoA + Acetyl-CoA. Reaction R03858. No gene is listed for this step.
(9) Lauroyl-CoA => 2-trans-Dodecenoyl-CoA. Lauroyl-CoA + FAD <=> 2-trans-Dodecenoyl-CoA + FADH2 (R03857, EC 1.3.99.-). Catalysed by acyl-CoA dehydrogenase: TBH_C1746.
(10) 2-trans-Dodecenoyl-CoA <=> (S)-3-Hydroxydodecanoyl-CoA. (S)-3-Hydroxydodecanoyl-CoA <=> 2-trans-Dodecenoyl-CoA + H2O (R04170, EC 4.2.1.17). Catalysed by 3-hydroxyacyl-CoA dehydrogenase / enoyl-CoA hydratase / 3-hydroxybutyryl-CoA epimerase: TBH_C1748.
(11) (S)-3-Hydroxydodecanoyl-CoA <=> 3-Oxododecanoyl-CoA. (S)-3-Hydroxydodecanoyl-CoA + NAD+ <=> 3-Oxododecanoyl-CoA + NADH + H+ (R04741, EC 1.1.1.35). Catalysed by 3-hydroxyacyl-CoA dehydrogenase / enoyl-CoA hydratase / 3-hydroxybutyryl-CoA epimerase: TBH_C1748.
(12) 3-Oxododecanoyl-CoA <=> Decanoyl-CoA + Acetyl-CoA. Reaction R04742. No gene is listed for this step.
(13) Decanoyl-CoA => trans-Dec-2-enoyl-CoA. Decanoyl-CoA + FAD <=> trans-Dec-2-enoyl-CoA + FADH2 (R04754, EC 1.3.99.-). Catalysed by acyl-CoA dehydrogenase: TBH_C1746.
(14) trans-Dec-2-enoyl-CoA <=> (S)-Hydroxydecanoyl-CoA. (S)-Hydroxydecanoyl-CoA <=> trans-Dec-2-enoyl-CoA + H2O (R04744, EC 4.2.1.17). Catalysed by 3-hydroxyacyl-CoA dehydrogenase / enoyl-CoA hydratase / 3-hydroxybutyryl-CoA epimerase: TBH_C1748.
(15) (S)-Hydroxydecanoyl-CoA <=> 3-Oxodecanoyl-CoA. Reaction R04743. No gene is listed for this step.
(16) 3-Oxodecanoyl-CoA <=> Octanoyl-CoA + Acetyl-CoA. Reaction R03778. No gene is listed for this step.
(17) Octanoyl-CoA => trans-Oct-2-enoyl-CoA. Octanoyl-CoA + FAD <=> trans-Oct-2-enoyl-CoA + FADH2 (R03777, EC 1.3.99.-). Catalysed by acyl-CoA dehydrogenase: TBH_C1746.
(18) trans-Oct-2-enoyl-CoA <=> (S)-3-Hydroxyoctanoyl-CoA. (S)-3-Hydroxyoctanoyl-CoA <=> trans-Oct-2-enoyl-CoA + H2O (R04746, EC 4.2.1.17). Catalysed by 3-hydroxyacyl-CoA dehydrogenase / enoyl-CoA hydratase / 3-hydroxybutyryl-CoA epimerase: TBH_C1748.
(19) (S)-3-Hydroxyoctanoyl-CoA <=> 3-Oxooctanoyl-CoA. (S)-3-Hydroxyoctanoyl-CoA + NAD+ <=> 3-Oxooctanoyl-CoA + NADH + H+ (R04745, EC 1.1.1.35). Catalysed by 3-hydroxyacyl-CoA dehydrogenase / enoyl-CoA hydratase / 3-hydroxybutyryl-CoA epimerase: TBH_C1748.
(20) 3-Oxooctanoyl-CoA <=> Hexanoyl-CoA + Acetyl-CoA. Reaction R04747. No gene is listed for this step.
(21) Hexanoyl-CoA => trans-Hex-2-enoyl-CoA. Hexanoyl-CoA + FAD <=> trans-Hex-2-enoyl-CoA + FADH2 (R04751, EC 1.3.99.-). Catalysed by acyl-CoA dehydrogenase: TBH_C1746.
(22) trans-Hex-2-enoyl-CoA <=> (S)-Hydroxyhexanoyl-CoA. (S)-Hydroxyhexanoyl-CoA <=> trans-Hex-2-enoyl-CoA + H2O (R04749, EC 4.2.1.17). Catalysed by 3-hydroxyacyl-CoA dehydrogenase / enoyl-CoA hydratase / 3-hydroxybutyryl-CoA epimerase: TBH_C1748.
(23) (S)-Hydroxyhexanoyl-CoA <=> 3-Oxohexanoyl-CoA. (S)-Hydroxyhexanoyl-CoA + NAD+ <=> 3-Oxohexanoyl-CoA + NADH + H+ (R04748, EC 1.1.1.35). Catalysed by 3-hydroxyacyl-CoA dehydrogenase / enoyl-CoA hydratase / 3-hydroxybutyryl-CoA epimerase: TBH_C1748.
(24) 3-Oxohexanoyl-CoA <=> Butanoyl-CoA + Acetyl-CoA. Acetyl-CoA + Butanoyl-CoA <=> CoA + 3-Oxohexanoyl-CoA (R01177, EC 2.3.1.9). Catalysed by acetyl-CoA C-acetyltransferase: TBH_C1747.
(25) Butanoyl-CoA <=> Crotonoyl-CoA. Butanoyl-CoA + FAD <=> FADH2 + Crotonoyl-CoA (R01175, EC 1.3.99.-). Catalysed by acyl-CoA dehydrogenase: TBH_C1746.
(26) Crotonoyl-CoA <=> (S)-3-Hydroxybutanoyl-CoA. (S)-3-Hydroxybutanoyl-CoA <=> Crotonoyl-CoA + H2O (R03026, EC 4.2.1.17). Catalysed by 3-hydroxyacyl-CoA dehydrogenase / enoyl-CoA hydratase / 3-hydroxybutyryl-CoA epimerase: TBH_C1748.
(27) (S)-3-Hydroxybutanoyl-CoA <=> Acetoacetyl-CoA. (S)-3-Hydroxybutanoyl-CoA + NAD+ <=> Acetoacetyl-CoA + NADH + H+ (R01975, EC 1.1.1.35). Catalysed by 3-hydroxyacyl-CoA dehydrogenase / enoyl-CoA hydratase / 3-hydroxybutyryl-CoA epimerase: TBH_C1748.
(28) Acetoacetyl-CoA <=> Acetyl-CoA. 2 Acetyl-CoA <=> CoA + Acetoacetyl-CoA (R00238, EC 2.3.1.9). Catalysed by acetyl-CoA C-acetyltransferase: TBH_C1747.

Further reactions
  Hexadecanoic acid => Palmitoyl-CoA. ATP + Hexadecanoic acid + CoA <=> AMP + Palmitoyl-CoA + Diphosphate (R01280, EC 6.2.1.3). Catalysed by long-chain-fatty-acid---CoA ligase: TBH_C0469, TBH_C1749.
  Hexadecanoyl-[acp] => 3-Oxostearoyl-[acp]. Hexadecanoyl-[acp] + Malonyl-[acyl-carrier protein] <=> 3-Oxostearoyl-[acp] + Acyl-carrier protein + CO2 (R07762, EC 2.3.1.179, 2.3.1.41). Catalysed by 3-oxoacyl-[acyl-carrier-protein] synthase I: TBH_C1116; 3-oxoacyl-[acyl-carrier-protein] synthase II: TBH_C1435.
  3-Oxostearoyl-[acp] => (3R)-3-Hydroxyoctadecanoyl-[acyl-carrier protein]. 3-Oxostearoyl-[acp] + NADPH + H+ <=> (3R)-3-Hydroxyoctadecanoyl-[acyl-carrier protein] + NADP+ (R07763, EC 1.1.1.100). Catalysed by 3-oxoacyl-[acyl-carrier protein] reductase: TBH_C0923, TBH_C1119, TBH_C1433.
  (3R)-3-Hydroxyoctadecanoyl-[acyl-carrier protein] => (2E)-Octadecenoyl-[acp]. (3R)-3-Hydroxyoctadecanoyl-[acyl-carrier protein] <=> (2E)-Octadecenoyl-[acp] + H2O (R07764, EC 2.3.1.-, 4.2.1.-). Catalysed by 3-hydroxyacyl-[acyl-carrier-protein] dehydratase: TBH_C1162.
  (2E)-Octadecenoyl-[acp] => Octadecanoyl-[acyl-carrier protein]. (2E)-Octadecenoyl-[acp] + NADH + H+ <=> Octadecanoyl-[acyl-carrier protein] + NAD+ (R07765, EC 1.3.1.9). Catalysed by enoyl-[acyl-carrier protein] reductase I: TBH_C0725.
  Links Stearoyl-CoA and Oleoyl-CoA. Stearoyl-CoA + 2 Ferrocytochrome b5 + Oxygen + 2 H+ <=> Oleoyl-CoA + 2 Ferricytochrome b5 + 2 H2O (R02222, EC 1.14.19.1). Catalysed by stearoyl-CoA desaturase (Delta-9 desaturase): TBH_C1090.

Modules complete in this genome
  beta-Oxidation, acyl-CoA synthesis (M00086)
  Fatty acid biosynthesis, initiation (M00082)
  Fatty acid biosynthesis, elongation (M00083)
